A KEGG organism pathway
Organism: Colwellia sp. PAMC 20917 (Prokaryotes > Bacteria > other Gammaproteobacteria > Colwellia) (part 1 of 8)
Projected from a reference pathway through KEGG orthologs, so not all of it need apply to this organism.

## Reaction sequence 1
1) Acetyl-[acyl-carrier protein] + Malonyl-[acyl-carrier protein] <=> Acetoacetyl-[acp]. Acetyl-[acyl-carrier protein] + Malonyl-[acyl-carrier protein] <=> Acetoacetyl-[acp] + CO2 + Acyl-carrier protein (R04355, EC 2.3.1.179, 2.3.1.41). Catalysed by 3-oxoacyl-[acyl-carrier-protein] synthase I: A3Q34_04620; 3-oxoacyl-[acyl-carrier-protein] synthase II: A3Q34_17450.
2) Acetoacetyl-[acp] <=> (3R)-3-Hydroxybutanoyl-[acyl-carrier protein]. (3R)-3-Hydroxybutanoyl-[acyl-carrier protein] + NADP+ <=> Acetoacetyl-[acp] + NADPH + H+ (R04533, EC 1.1.1.100). Catalysed by 3-oxoacyl-[acyl-carrier protein] reductase: A3Q34_02630, fabG (A3Q34_16650), fabG (A3Q34_17440), A3Q34_17730.
3) (3R)-3-Hydroxybutanoyl-[acyl-carrier protein] <=> But-2-enoyl-[acyl-carrier protein]. (3R)-3-Hydroxybutanoyl-[acyl-carrier protein] <=> But-2-enoyl-[acyl-carrier protein] + H2O (R04428, EC 4.2.1.59). Catalysed by 3-hydroxyacyl-[acyl-carrier protein] dehydratase / trans-2-decenoyl-[acyl-carrier protein] isomerase: A3Q34_01230; 3-hydroxyacyl-[acyl-carrier-protein] dehydratase: A3Q34_03275.
4) But-2-enoyl-[acyl-carrier protein] <=> Butyryl-[acp]. Butyryl-[acp] + NAD+ <=> But-2-enoyl-[acyl-carrier protein] + NADH + H+ (R04429, EC 1.3.1.9). Catalysed by enoyl-[acyl-carrier protein] reductase / trans-2-enoyl-CoA reductase (NAD+): A3Q34_14570.
5) Butyryl-[acp] + Malonyl-[acyl-carrier protein] <=> 3-Oxohexanoyl-[acp]. Butyryl-[acp] + Malonyl-[acyl-carrier protein] <=> 3-Oxohexanoyl-[acp] + CO2 + Acyl-carrier protein (R04952, EC 2.3.1.179, 2.3.1.41). Catalysed by 3-oxoacyl-[acyl-carrier-protein] synthase I: A3Q34_04620; 3-oxoacyl-[acyl-carrier-protein] synthase II: A3Q34_17450.
6) 3-Oxohexanoyl-[acp] <=> (3R)-3-Hydroxyhexanoyl-[acyl-carrier protein]. (3R)-3-Hydroxyhexanoyl-[acyl-carrier protein] + NADP+ <=> 3-Oxohexanoyl-[acp] + NADPH + H+ (R04953, EC 1.1.1.100). Catalysed by 3-oxoacyl-[acyl-carrier protein] reductase: A3Q34_02630, fabG, A3Q34_17730.
7) (3R)-3-Hydroxyhexanoyl-[acyl-carrier protein] <=> trans-Hex-2-enoyl-[acp]. (3R)-3-Hydroxyhexanoyl-[acyl-carrier protein] <=> trans-Hex-2-enoyl-[acp] + H2O (R04954, EC 4.2.1.59). Catalysed by 3-hydroxyacyl-[acyl-carrier protein] dehydratase / trans-2-decenoyl-[acyl-carrier protein] isomerase: A3Q34_01230; 3-hydroxyacyl-[acyl-carrier-protein] dehydratase: A3Q34_03275.
8) trans-Hex-2-enoyl-[acp] <=> Hexanoyl-[acp]. Hexanoyl-[acp] + NAD+ <=> trans-Hex-2-enoyl-[acp] + NADH + H+ (R04955, EC 1.3.1.9). Catalysed by enoyl-[acyl-carrier protein] reductase / trans-2-enoyl-CoA reductase (NAD+): A3Q34_14570.
9) Hexanoyl-[acp] + Malonyl-[acyl-carrier protein] <=> 3-Oxooctanoyl-[acp]. Hexanoyl-[acp] + Malonyl-[acyl-carrier protein] <=> 3-Oxooctanoyl-[acp] + CO2 + Acyl-carrier protein (R04957, EC 2.3.1.179, 2.3.1.41). Catalysed by 3-oxoacyl-[acyl-carrier-protein] synthase I: A3Q34_04620; 3-oxoacyl-[acyl-carrier-protein] synthase II: A3Q34_17450.
10) 3-Oxooctanoyl-[acp] <=> (3R)-3-Hydroxyoctanoyl-[acyl-carrier protein]. (3R)-3-Hydroxyoctanoyl-[acyl-carrier protein] + NADP+ <=> 3-Oxooctanoyl-[acp] + NADPH + H+ (R04536, EC 1.1.1.100). Catalysed by 3-oxoacyl-[acyl-carrier protein] reductase: A3Q34_02630, fabG, A3Q34_17730.
11) (3R)-3-Hydroxyoctanoyl-[acyl-carrier protein] <=> trans-Oct-2-enoyl-[acp]. (3R)-3-Hydroxyoctanoyl-[acyl-carrier protein] <=> trans-Oct-2-enoyl-[acp] + H2O (R04537, EC 4.2.1.59). Catalysed by 3-hydroxyacyl-[acyl-carrier protein] dehydratase / trans-2-decenoyl-[acyl-carrier protein] isomerase: A3Q34_01230; 3-hydroxyacyl-[acyl-carrier-protein] dehydratase: A3Q34_03275.
12) trans-Oct-2-enoyl-[acp] <=> Octanoyl-[acp]. Octanoyl-[acp] + NAD+ <=> trans-Oct-2-enoyl-[acp] + NADH + H+ (R04958, EC 1.3.1.9). Catalysed by enoyl-[acyl-carrier protein] reductase / trans-2-enoyl-CoA reductase (NAD+): A3Q34_14570.
13) Octanoyl-[acp] + Malonyl-[acyl-carrier protein] <=> 3-Oxodecanoyl-[acp]. Octanoyl-[acp] + Malonyl-[acyl-carrier protein] <=> 3-Oxodecanoyl-[acp] + CO2 + Acyl-carrier protein (R04960, EC 2.3.1.179, 2.3.1.41). Catalysed by 3-oxoacyl-[acyl-carrier-protein] synthase I: A3Q34_04620; 3-oxoacyl-[acyl-carrier-protein] synthase II: A3Q34_17450.
14) 3-Oxodecanoyl-[acp] <=> (3R)-3-Hydroxydecanoyl-[acyl-carrier protein]. (3R)-3-Hydroxydecanoyl-[acyl-carrier protein] + NADP+ <=> 3-Oxodecanoyl-[acp] + NADPH (R04534, EC 1.1.1.100). Catalysed by 3-oxoacyl-[acyl-carrier protein] reductase: A3Q34_02630, fabG, A3Q34_17730.
15) (3R)-3-Hydroxydecanoyl-[acyl-carrier protein] <=> trans-Dec-2-enoyl-[acp]. (3R)-3-Hydroxydecanoyl-[acyl-carrier protein] <=> trans-Dec-2-enoyl-[acp] + H2O (R04535, EC 4.2.1.59). Catalysed by 3-hydroxyacyl-[acyl-carrier protein] dehydratase / trans-2-decenoyl-[acyl-carrier protein] isomerase: A3Q34_01230; 3-hydroxyacyl-[acyl-carrier-protein] dehydratase: A3Q34_03275.
16) trans-Dec-2-enoyl-[acp] <=> Decanoyl-[acp]. Decanoyl-[acp] + NAD+ <=> trans-Dec-2-enoyl-[acp] + NADH + H+ (R04961, EC 1.3.1.9). Catalysed by enoyl-[acyl-carrier protein] reductase / trans-2-enoyl-CoA reductase (NAD+): A3Q34_14570.
17) Decanoyl-[acp] + Malonyl-[acyl-carrier protein] <=> 3-Oxododecanoyl-[acp]. Decanoyl-[acp] + Malonyl-[acyl-carrier protein] <=> 3-Oxododecanoyl-[acp] + CO2 + Acyl-carrier protein (R04963, EC 2.3.1.179, 2.3.1.41). Catalysed by 3-oxoacyl-[acyl-carrier-protein] synthase I: A3Q34_04620; 3-oxoacyl-[acyl-carrier-protein] synthase II: A3Q34_17450.
18) 3-Oxododecanoyl-[acp] <=> (3R)-3-Hydroxydodecanoyl-[acyl-carrier protein]. (3R)-3-Hydroxydodecanoyl-[acyl-carrier protein] + NADP+ <=> 3-Oxododecanoyl-[acp] + NADPH + H+ (R04964, EC 1.1.1.100). Catalysed by 3-oxoacyl-[acyl-carrier protein] reductase: A3Q34_02630, fabG, A3Q34_17730.
19) (3R)-3-Hydroxydodecanoyl-[acyl-carrier protein] <=> trans-Dodec-2-enoyl-[acp]. (3R)-3-Hydroxydodecanoyl-[acyl-carrier protein] <=> trans-Dodec-2-enoyl-[acp] + H2O (R04965, EC 4.2.1.59). Catalysed by 3-hydroxyacyl-[acyl-carrier protein] dehydratase / trans-2-decenoyl-[acyl-carrier protein] isomerase: A3Q34_01230; 3-hydroxyacyl-[acyl-carrier-protein] dehydratase: A3Q34_03275.
20) trans-Dodec-2-enoyl-[acp] <=> Dodecanoyl-[acyl-carrier protein]. Dodecanoyl-[acyl-carrier protein] + NAD+ <=> trans-Dodec-2-enoyl-[acp] + NADH + H+ (R04724, EC 1.3.1.9). Catalysed by enoyl-[acyl-carrier protein] reductase / trans-2-enoyl-CoA reductase (NAD+): A3Q34_14570.
21) Dodecanoyl-[acyl-carrier protein] + Malonyl-[acyl-carrier protein] <=> 3-Oxotetradecanoyl-[acp]. Dodecanoyl-[acyl-carrier protein] + Malonyl-[acyl-carrier protein] <=> 3-Oxotetradecanoyl-[acp] + CO2 + Acyl-carrier protein (R04726, EC 2.3.1.179, 2.3.1.41). Catalysed by 3-oxoacyl-[acyl-carrier-protein] synthase I: A3Q34_04620; 3-oxoacyl-[acyl-carrier-protein] synthase II: A3Q34_17450.
22) 3-Oxotetradecanoyl-[acp] <=> (3R)-3-Hydroxytetradecanoyl-[acyl-carrier protein]. (3R)-3-Hydroxytetradecanoyl-[acyl-carrier protein] + NADP+ <=> 3-Oxotetradecanoyl-[acp] + NADPH + H+ (R04566, EC 1.1.1.100). Catalysed by 3-oxoacyl-[acyl-carrier protein] reductase: A3Q34_02630, fabG, A3Q34_17730.
23) (3R)-3-Hydroxytetradecanoyl-[acyl-carrier protein] <=> trans-Tetradec-2-enoyl-[acp]. (3R)-3-Hydroxytetradecanoyl-[acyl-carrier protein] <=> trans-Tetradec-2-enoyl-[acp] + H2O (R04568, EC 4.2.1.59). Catalysed by 3-hydroxyacyl-[acyl-carrier protein] dehydratase / trans-2-decenoyl-[acyl-carrier protein] isomerase: A3Q34_01230; 3-hydroxyacyl-[acyl-carrier-protein] dehydratase: A3Q34_03275.
24) trans-Tetradec-2-enoyl-[acp] <=> Tetradecanoyl-[acp]. Tetradecanoyl-[acp] + NAD+ <=> trans-Tetradec-2-enoyl-[acp] + NADH + H+ (R04966, EC 1.3.1.9). Catalysed by enoyl-[acyl-carrier protein] reductase / trans-2-enoyl-CoA reductase (NAD+): A3Q34_14570.
25) Tetradecanoyl-[acp] + Malonyl-[acyl-carrier protein] <=> 3-Oxohexadecanoyl-[acp]. Tetradecanoyl-[acp] + Malonyl-[acyl-carrier protein] <=> 3-Oxohexadecanoyl-[acp] + CO2 + Acyl-carrier protein (R04968, EC 2.3.1.179, 2.3.1.41). Catalysed by 3-oxoacyl-[acyl-carrier-protein] synthase I: A3Q34_04620; 3-oxoacyl-[acyl-carrier-protein] synthase II: A3Q34_17450.
26) 3-Oxohexadecanoyl-[acp] <=> (3R)-3-Hydroxypalmitoyl-[acyl-carrier protein]. (3R)-3-Hydroxypalmitoyl-[acyl-carrier protein] + NADP+ <=> 3-Oxohexadecanoyl-[acp] + NADPH + H+ (R04543, EC 1.1.1.100). Catalysed by 3-oxoacyl-[acyl-carrier protein] reductase: A3Q34_02630, fabG, A3Q34_17730.
27) (3R)-3-Hydroxypalmitoyl-[acyl-carrier protein] <=> trans-Hexadec-2-enoyl-[acp]. (3R)-3-Hydroxypalmitoyl-[acyl-carrier protein] <=> trans-Hexadec-2-enoyl-[acp] + H2O (R04544, EC 4.2.1.59). Catalysed by 3-hydroxyacyl-[acyl-carrier protein] dehydratase / trans-2-decenoyl-[acyl-carrier protein] isomerase: A3Q34_01230; 3-hydroxyacyl-[acyl-carrier-protein] dehydratase: A3Q34_03275.
28) trans-Hexadec-2-enoyl-[acp] <=> Hexadecanoyl-[acp]. Hexadecanoyl-[acp] + NAD+ <=> trans-Hexadec-2-enoyl-[acp] + NADH + H+ (R04969, EC 1.3.1.9). Catalysed by enoyl-[acyl-carrier protein] reductase / trans-2-enoyl-CoA reductase (NAD+): A3Q34_14570.

## Reaction sequence 2
1) Palmitoyl-CoA <=> trans-Hexadec-2-enoyl-CoA. Palmitoyl-CoA + FAD <=> trans-Hexadec-2-enoyl-CoA + FADH2 (R01279, EC 1.3.8.7, 1.3.99.-). Catalysed by acyl-CoA dehydrogenase: A3Q34_19610; acyl-CoA dehydrogenase: fadE (A3Q34_02415).
2) trans-Hexadec-2-enoyl-CoA <=> (S)-3-Hydroxyhexadecanoyl-CoA. (S)-3-Hydroxyhexadecanoyl-CoA <=> trans-Hexadec-2-enoyl-CoA + H2O (R04738, EC 4.2.1.17). Catalysed by 3-hydroxyacyl-CoA dehydrogenase / enoyl-CoA hydratase / 3-hydroxybutyryl-CoA epimerase: fadJ (A3Q34_14950); 3-hydroxyacyl-CoA dehydrogenase / enoyl-CoA hydratase / 3-hydroxybutyryl-CoA epimerase / enoyl-CoA isomerase: fadB (A3Q34_08220).
3) (S)-3-Hydroxyhexadecanoyl-CoA <=> 3-Oxopalmitoyl-CoA. (S)-3-Hydroxyhexadecanoyl-CoA + NAD+ <=> 3-Oxopalmitoyl-CoA + NADH + H+ (R04737, EC 1.1.1.35). Catalysed by 3-hydroxyacyl-CoA dehydrogenase / enoyl-CoA hydratase / 3-hydroxybutyryl-CoA epimerase: fadJ; 3-hydroxyacyl-CoA dehydrogenase / enoyl-CoA hydratase / 3-hydroxybutyryl-CoA epimerase / enoyl-CoA isomerase: fadB; 3-hydroxyacyl-CoA dehydrogenase: A3Q34_17570.
4) 3-Oxopalmitoyl-CoA <=> Tetradecanoyl-CoA + Acetyl-CoA. Tetradecanoyl-CoA + Acetyl-CoA <=> CoA + 3-Oxopalmitoyl-CoA (R03991, EC 2.3.1.16). Catalysed by acetyl-CoA acyltransferase: fadA (A3Q34_08215), A3Q34_14945, A3Q34_19640.
5) Tetradecanoyl-CoA <=> trans-Tetradec-2-enoyl-CoA. Tetradecanoyl-CoA + FAD <=> trans-Tetradec-2-enoyl-CoA + FADH2 (R03990, EC 1.3.8.7, 1.3.99.-). Catalysed by acyl-CoA dehydrogenase: A3Q34_19610; acyl-CoA dehydrogenase: fadE.
6) trans-Tetradec-2-enoyl-CoA <=> (S)-3-Hydroxytetradecanoyl-CoA. (S)-3-Hydroxytetradecanoyl-CoA <=> trans-Tetradec-2-enoyl-CoA + H2O (R04740, EC 4.2.1.17). Catalysed by 3-hydroxyacyl-CoA dehydrogenase / enoyl-CoA hydratase / 3-hydroxybutyryl-CoA epimerase: fadJ; 3-hydroxyacyl-CoA dehydrogenase / enoyl-CoA hydratase / 3-hydroxybutyryl-CoA epimerase / enoyl-CoA isomerase: fadB.
7) (S)-3-Hydroxytetradecanoyl-CoA <=> 3-Oxotetradecanoyl-CoA. (S)-3-Hydroxytetradecanoyl-CoA + NAD+ <=> 3-Oxotetradecanoyl-CoA + NADH (R04739, EC 1.1.1.35). Catalysed by 3-hydroxyacyl-CoA dehydrogenase / enoyl-CoA hydratase / 3-hydroxybutyryl-CoA epimerase: fadJ; 3-hydroxyacyl-CoA dehydrogenase / enoyl-CoA hydratase / 3-hydroxybutyryl-CoA epimerase / enoyl-CoA isomerase: fadB; 3-hydroxyacyl-CoA dehydrogenase: A3Q34_17570.
8) 3-Oxotetradecanoyl-CoA <=> Lauroyl-CoA + Acetyl-CoA. Lauroyl-CoA + Acetyl-CoA <=> CoA + 3-Oxotetradecanoyl-CoA (R03858, EC 2.3.1.16). Catalysed by acetyl-CoA acyltransferase: fadA, A3Q34_14945, A3Q34_19640.
9) Lauroyl-CoA <=> 2-trans-Dodecenoyl-CoA. Lauroyl-CoA + FAD <=> 2-trans-Dodecenoyl-CoA + FADH2 (R03857, EC 1.3.8.7, 1.3.99.-). Catalysed by acyl-CoA dehydrogenase: A3Q34_19610; acyl-CoA dehydrogenase: fadE.
10) 2-trans-Dodecenoyl-CoA <=> (S)-3-Hydroxydodecanoyl-CoA. (S)-3-Hydroxydodecanoyl-CoA <=> 2-trans-Dodecenoyl-CoA + H2O (R04170, EC 4.2.1.17). Catalysed by 3-hydroxyacyl-CoA dehydrogenase / enoyl-CoA hydratase / 3-hydroxybutyryl-CoA epimerase: fadJ; 3-hydroxyacyl-CoA dehydrogenase / enoyl-CoA hydratase / 3-hydroxybutyryl-CoA epimerase / enoyl-CoA isomerase: fadB.
11) (S)-3-Hydroxydodecanoyl-CoA <=> 3-Oxododecanoyl-CoA. (S)-3-Hydroxydodecanoyl-CoA + NAD+ <=> 3-Oxododecanoyl-CoA + NADH + H+ (R04741, EC 1.1.1.35). Catalysed by 3-hydroxyacyl-CoA dehydrogenase / enoyl-CoA hydratase / 3-hydroxybutyryl-CoA epimerase: fadJ; 3-hydroxyacyl-CoA dehydrogenase / enoyl-CoA hydratase / 3-hydroxybutyryl-CoA epimerase / enoyl-CoA isomerase: fadB; 3-hydroxyacyl-CoA dehydrogenase: A3Q34_17570.
12) 3-Oxododecanoyl-CoA <=> Decanoyl-CoA + Acetyl-CoA. Decanoyl-CoA + Acetyl-CoA <=> CoA + 3-Oxododecanoyl-CoA (R04742, EC 2.3.1.16). Catalysed by acetyl-CoA acyltransferase: fadA, A3Q34_14945, A3Q34_19640.
13) Decanoyl-CoA <=> trans-Dec-2-enoyl-CoA. Decanoyl-CoA + FAD <=> trans-Dec-2-enoyl-CoA + FADH2 (R04754, EC 1.3.8.7, 1.3.99.-). Catalysed by acyl-CoA dehydrogenase: A3Q34_19610; acyl-CoA dehydrogenase: fadE.
14) trans-Dec-2-enoyl-CoA <=> (S)-Hydroxydecanoyl-CoA. (S)-Hydroxydecanoyl-CoA <=> trans-Dec-2-enoyl-CoA + H2O (R04744, EC 4.2.1.17). Catalysed by 3-hydroxyacyl-CoA dehydrogenase / enoyl-CoA hydratase / 3-hydroxybutyryl-CoA epimerase: fadJ; 3-hydroxyacyl-CoA dehydrogenase / enoyl-CoA hydratase / 3-hydroxybutyryl-CoA epimerase / enoyl-CoA isomerase: fadB.
15) (S)-Hydroxydecanoyl-CoA <=> 3-Oxodecanoyl-CoA. (S)-Hydroxydecanoyl-CoA + NAD+ <=> 3-Oxodecanoyl-CoA + NADH + H+ (R04743, EC 1.1.1.35). Catalysed by 3-hydroxyacyl-CoA dehydrogenase: A3Q34_17570.
16) 3-Oxodecanoyl-CoA <=> Octanoyl-CoA + Acetyl-CoA. Octanoyl-CoA + Acetyl-CoA <=> CoA + 3-Oxodecanoyl-CoA (R03778, EC 2.3.1.16). Catalysed by acetyl-CoA acyltransferase: fadA, A3Q34_14945, A3Q34_19640.
17) Octanoyl-CoA <=> trans-Oct-2-enoyl-CoA. Octanoyl-CoA + FAD <=> trans-Oct-2-enoyl-CoA + FADH2 (R03777, EC 1.3.8.7, 1.3.99.-). Catalysed by acyl-CoA dehydrogenase: A3Q34_19610; acyl-CoA dehydrogenase: fadE.
18) trans-Oct-2-enoyl-CoA <=> (S)-3-Hydroxyoctanoyl-CoA. (S)-3-Hydroxyoctanoyl-CoA <=> trans-Oct-2-enoyl-CoA + H2O (R04746, EC 4.2.1.17). Catalysed by 3-hydroxyacyl-CoA dehydrogenase / enoyl-CoA hydratase / 3-hydroxybutyryl-CoA epimerase: fadJ; 3-hydroxyacyl-CoA dehydrogenase / enoyl-CoA hydratase / 3-hydroxybutyryl-CoA epimerase / enoyl-CoA isomerase: fadB.
19) (S)-3-Hydroxyoctanoyl-CoA <=> 3-Oxooctanoyl-CoA. (S)-3-Hydroxyoctanoyl-CoA + NAD+ <=> 3-Oxooctanoyl-CoA + NADH + H+ (R04745, EC 1.1.1.35). Catalysed by 3-hydroxyacyl-CoA dehydrogenase / enoyl-CoA hydratase / 3-hydroxybutyryl-CoA epimerase: fadJ; 3-hydroxyacyl-CoA dehydrogenase / enoyl-CoA hydratase / 3-hydroxybutyryl-CoA epimerase / enoyl-CoA isomerase: fadB; 3-hydroxyacyl-CoA dehydrogenase: A3Q34_17570.
20) 3-Oxooctanoyl-CoA <=> Hexanoyl-CoA + Acetyl-CoA. Hexanoyl-CoA + Acetyl-CoA <=> CoA + 3-Oxooctanoyl-CoA (R04747, EC 2.3.1.16). Catalysed by acetyl-CoA acyltransferase: fadA, A3Q34_14945, A3Q34_19640.
21) Hexanoyl-CoA <=> trans-Hex-2-enoyl-CoA. Hexanoyl-CoA + FAD <=> trans-Hex-2-enoyl-CoA + FADH2 (R04751, EC 1.3.8.7, 1.3.99.-). Catalysed by acyl-CoA dehydrogenase: A3Q34_19610; acyl-CoA dehydrogenase: fadE.
22) trans-Hex-2-enoyl-CoA <=> (S)-Hydroxyhexanoyl-CoA. (S)-Hydroxyhexanoyl-CoA <=> trans-Hex-2-enoyl-CoA + H2O (R04749, EC 4.2.1.17). Catalysed by 3-hydroxyacyl-CoA dehydrogenase / enoyl-CoA hydratase / 3-hydroxybutyryl-CoA epimerase: fadJ; 3-hydroxyacyl-CoA dehydrogenase / enoyl-CoA hydratase / 3-hydroxybutyryl-CoA epimerase / enoyl-CoA isomerase: fadB.
23) (S)-Hydroxyhexanoyl-CoA <=> 3-Oxohexanoyl-CoA. (S)-Hydroxyhexanoyl-CoA + NAD+ <=> 3-Oxohexanoyl-CoA + NADH + H+ (R04748, EC 1.1.1.35). Catalysed by 3-hydroxyacyl-CoA dehydrogenase / enoyl-CoA hydratase / 3-hydroxybutyryl-CoA epimerase: fadJ; 3-hydroxyacyl-CoA dehydrogenase / enoyl-CoA hydratase / 3-hydroxybutyryl-CoA epimerase / enoyl-CoA isomerase: fadB; 3-hydroxyacyl-CoA dehydrogenase: A3Q34_17570.
24) 3-Oxohexanoyl-CoA <=> Butanoyl-CoA + Acetyl-CoA. Acetyl-CoA + Butanoyl-CoA <=> CoA + 3-Oxohexanoyl-CoA (R01177, EC 2.3.1.16, 2.3.1.9). Catalysed by acetyl-CoA C-acetyltransferase: A3Q34_16585; acetyl-CoA acyltransferase: fadA, A3Q34_14945, A3Q34_19640.
25) Butanoyl-CoA <=> Crotonoyl-CoA. Butanoyl-CoA + FAD <=> FADH2 + Crotonoyl-CoA (R01175, EC 1.3.8.7, 1.3.99.-). Catalysed by acyl-CoA dehydrogenase: A3Q34_19610; acyl-CoA dehydrogenase: fadE.
26) Crotonoyl-CoA <=> (S)-3-Hydroxybutanoyl-CoA. (S)-3-Hydroxybutanoyl-CoA <=> Crotonoyl-CoA + H2O (R03026, EC 4.2.1.17). Catalysed by 3-hydroxyacyl-CoA dehydrogenase / enoyl-CoA hydratase / 3-hydroxybutyryl-CoA epimerase: fadJ; 3-hydroxyacyl-CoA dehydrogenase / enoyl-CoA hydratase / 3-hydroxybutyryl-CoA epimerase / enoyl-CoA isomerase: fadB.
27) (S)-3-Hydroxybutanoyl-CoA <=> Acetoacetyl-CoA. (S)-3-Hydroxybutanoyl-CoA + NAD+ <=> Acetoacetyl-CoA + NADH + H+ (R01975, EC 1.1.1.35). Catalysed by 3-hydroxyacyl-CoA dehydrogenase / enoyl-CoA hydratase / 3-hydroxybutyryl-CoA epimerase: fadJ; 3-hydroxyacyl-CoA dehydrogenase / enoyl-CoA hydratase / 3-hydroxybutyryl-CoA epimerase / enoyl-CoA isomerase: fadB; 3-hydroxyacyl-CoA dehydrogenase: A3Q34_17570.
28) Acetoacetyl-CoA <=> Acetyl-CoA. 2 Acetyl-CoA <=> CoA + Acetoacetyl-CoA (R00238, EC 2.3.1.16, 2.3.1.9). Catalysed by acetyl-CoA C-acetyltransferase: A3Q34_16585; acetyl-CoA acyltransferase: fadA, A3Q34_14945, A3Q34_19640.

## Reaction sequence 3
1) Acetyl-CoA + Oxaloacetate <=> Citrate. Citrate + CoA <=> Acetyl-CoA + H2O + Oxaloacetate (R00351, EC 2.3.3.1, 2.3.3.5). Catalysed by citrate synthase: gltA (A3Q34_15630); 2-methylcitrate synthase: A3Q34_17500.
2) Citrate <=> Isocitrate. Citrate <=> cis-Aconitate + H2O (R01325, EC 4.2.1.3). Catalysed by aconitate hydratase 2 / 2-methylisocitrate dehydratase: A3Q34_13405; aconitate hydratase A / 2-methylisocitrate dehydratase: acnA (A3Q34_00195). Then: Isocitrate <=> cis-Aconitate + H2O (R01900, EC 4.2.1.3). Catalysed by aconitate hydratase 2 / 2-methylisocitrate dehydratase: A3Q34_13405; aconitate hydratase A / 2-methylisocitrate dehydratase: acnA. Alternatively: Citrate <=> Isocitrate (R01324, EC 4.2.1.3). Catalysed by aconitate hydratase 2 / 2-methylisocitrate dehydratase: A3Q34_13405; aconitate hydratase A / 2-methylisocitrate dehydratase: acnA.
3) Isocitrate <=> 2-Oxoglutarate. Isocitrate + NADP+ <=> Oxalosuccinate + NADPH + H+ (R01899, EC 1.1.1.42). Catalysed by isocitrate dehydrogenase: A3Q34_00475, A3Q34_00485. Then: Oxalosuccinate <=> 2-Oxoglutarate + CO2 (R00268, EC 1.1.1.42). Catalysed by isocitrate dehydrogenase: A3Q34_00475, A3Q34_00485. Alternatively: Isocitrate + NADP+ <=> 2-Oxoglutarate + CO2 + NADPH + H+ (R00267, EC 1.1.1.42). Catalysed by isocitrate dehydrogenase: A3Q34_00475, A3Q34_00485. Alternatively: Isocitrate + NAD+ <=> 2-Oxoglutarate + CO2 + NADH + H+ (R00709, EC 1.1.1.41). Catalysed by isocitrate dehydrogenase (NAD+): A3Q34_15910.
4) 2-Oxoglutarate + Enzyme N6-(lipoyl)lysine => [Dihydrolipoyllysine-residue succinyltransferase] S-succinyldihydrolipoyllysine. 2-Oxoglutarate + Thiamin diphosphate <=> 3-Carboxy-1-hydroxypropyl-ThPP + CO2 (R00621, EC 1.2.4.2). Catalysed by 2-oxoglutarate dehydrogenase E1 component: A3Q34_15655. Then: 3-Carboxy-1-hydroxypropyl-ThPP + Enzyme N6-(lipoyl)lysine <=> [Dihydrolipoyllysine-residue succinyltransferase] S-succinyldihydrolipoyllysine + Thiamin diphosphate (R03316, EC 1.2.4.2). Catalysed by 2-oxoglutarate dehydrogenase E1 component: A3Q34_15655. Alternatively: 2-Oxoglutarate + Enzyme N6-(lipoyl)lysine <=> [Dihydrolipoyllysine-residue succinyltransferase] S-succinyldihydrolipoyllysine + CO2 (R01700, EC 1.2.4.2). Catalysed by 2-oxoglutarate dehydrogenase E1 component: A3Q34_15655.
5) [Dihydrolipoyllysine-residue succinyltransferase] S-succinyldihydrolipoyllysine => Succinyl-CoA + Enzyme N6-(dihydrolipoyl)lysine. Succinyl-CoA + Enzyme N6-(dihydrolipoyl)lysine <=> CoA + [Dihydrolipoyllysine-residue succinyltransferase] S-succinyldihydrolipoyllysine (R02570, EC 2.3.1.61). Catalysed by 2-oxoglutarate dehydrogenase E2 component (dihydrolipoamide succinyltransferase): A3Q34_15660.
6) Enzyme N6-(dihydrolipoyl)lysine <=> Enzyme N6-(lipoyl)lysine. Enzyme N6-(dihydrolipoyl)lysine + NAD+ <=> Enzyme N6-(lipoyl)lysine + NADH + H+ (R07618, EC 1.8.1.4). Catalysed by dihydrolipoyl dehydrogenase: A3Q34_13390.
7) Succinyl-CoA <=> Succinate. ATP + Succinate + CoA <=> ADP + Orthophosphate + Succinyl-CoA (R00405, EC 6.2.1.5). Catalysed by succinyl-CoA synthetase alpha subunit: A3Q34_15670; succinyl-CoA synthetase beta subunit: sucC (A3Q34_15665).
8) Succinate <=> Fumarate. Quinone + Succinate <=> Hydroquinone + Fumarate (R02164, EC 1.3.5.1). Catalysed by succinate dehydrogenase flavoprotein subunit: sdhA (A3Q34_15645); succinate dehydrogenase iron-sulfur subunit: sdhB (A3Q34_15650); succinate dehydrogenase cytochrome b subunit: A3Q34_15635; succinate dehydrogenase membrane anchor subunit: sdhD (A3Q34_15640); succinate dehydrogenase iron-sulfur subunit: frdB (A3Q34_01940); succinate dehydrogenase subunit C: A3Q34_01930.
9) Fumarate <=> (S)-Malate. (S)-Malate <=> Fumarate + H2O (R01082, EC 4.2.1.2). Catalysed by fumarate hydratase, class I: A3Q34_03175; fumarate hydratase, class II: aspA (A3Q34_19000).
10) (S)-Malate <=> Oxaloacetate. (S)-Malate + NAD+ <=> Oxaloacetate + NADH + H+ (R00342, EC 1.1.1.37). Catalysed by malate dehydrogenase: A3Q34_12960.

## Reaction sequence 4 (genes listed for only part of it)
1) GTP <=> Formamidopyrimidine nucleoside triphosphate. GTP + H2O <=> Formamidopyrimidine nucleoside triphosphate (R00428, EC 3.5.4.16). Catalysed by GTP cyclohydrolase IA: A3Q34_04765; GTP cyclohydrolase IB: A3Q34_11590.
2) Formamidopyrimidine nucleoside triphosphate <=> 2,5-Diaminopyrimidine nucleoside triphosphate. Formamidopyrimidine nucleoside triphosphate + H2O <=> 2,5-Diaminopyrimidine nucleoside triphosphate + Formate (R05046, EC 3.5.4.16). Catalysed by GTP cyclohydrolase IA: A3Q34_04765; GTP cyclohydrolase IB: A3Q34_11590.
3) 2,5-Diaminopyrimidine nucleoside triphosphate <=> 2,5-Diamino-6-(5'-triphosphoryl-3',4'-trihydroxy-2'-oxopentyl)-amino-4-oxopyrimidine (R05048, EC 3.5.4.16). Catalysed by GTP cyclohydrolase IA: A3Q34_04765; GTP cyclohydrolase IB: A3Q34_11590.
4) 2,5-Diamino-6-(5'-triphosphoryl-3',4'-trihydroxy-2'-oxopentyl)-amino-4-oxopyrimidine <=> 7,8-Dihydroneopterin 3'-triphosphate. 7,8-Dihydroneopterin 3'-triphosphate + H2O <=> 2,5-Diamino-6-(5'-triphosphoryl-3',4'-trihydroxy-2'-oxopentyl)-amino-4-oxopyrimidine (R04639, EC 3.5.4.16). Catalysed by GTP cyclohydrolase IA: A3Q34_04765; GTP cyclohydrolase IB: A3Q34_11590.
5) 7,8-Dihydroneopterin 3'-triphosphate <=> Dihydroneopterin phosphate. Reaction R04638. No gene is listed for this step.
6) Dihydroneopterin phosphate <=> 7,8-Dihydroneopterin. Reaction R04621. No gene is listed for this step.
* Alternative to steps 5-6: 7,8-Dihydroneopterin 3'-triphosphate <=> 7,8-Dihydroneopterin. 7,8-Dihydroneopterin 3'-triphosphate + 3 H2O <=> 7,8-Dihydroneopterin + 3 Orthophosphate (R04620, EC 3.1.3.1). Catalysed by alkaline phosphatase: A3Q34_00390, A3Q34_19275.
7) 7,8-Dihydroneopterin <=> 6-(Hydroxymethyl)-7,8-dihydropterin. 7,8-Dihydroneopterin <=> Glycolaldehyde + 6-(Hydroxymethyl)-7,8-dihydropterin (R03504, EC 4.1.2.25). Catalysed by 7,8-dihydroneopterin aldolase/epimerase/oxygenase: A3Q34_07790.
8) 6-(Hydroxymethyl)-7,8-dihydropterin <=> 6-Hydroxymethyl-7,8-dihydropterin diphosphate. ATP + 6-(Hydroxymethyl)-7,8-dihydropterin <=> AMP + 6-Hydroxymethyl-7,8-dihydropterin diphosphate (R03503, EC 2.7.6.3). Catalysed by 2-amino-4-hydroxy-6-hydroxymethyldihydropteridine diphosphokinase: A3Q34_07785, A3Q34_11680.
9) From the product of step 7: 6-(Hydroxymethyl)-7,8-dihydropterin <=> Dihydropteroate. 6-(Hydroxymethyl)-7,8-dihydropterin + 4-Aminobenzoate <=> Dihydropteroate + H2O (R03066, EC 2.5.1.15). Catalysed by dihydropteroate synthase: folP (A3Q34_01990).
10) From the product of step 8: 6-Hydroxymethyl-7,8-dihydropterin diphosphate <=> Dihydropteroate. 6-Hydroxymethyl-7,8-dihydropterin diphosphate + 4-Aminobenzoate <=> Diphosphate + Dihydropteroate (R03067, EC 2.5.1.15). Catalysed by dihydropteroate synthase: folP.
11) Dihydropteroate <=> Dihydrofolate. ATP + Dihydropteroate + L-Glutamate <=> ADP + Orthophosphate + Dihydrofolate (R02237, EC 6.3.2.12, 6.3.2.17). Catalysed by dihydrofolate synthase / folylpolyglutamate synthase: A3Q34_04585.
12) Dihydrofolate <=> Tetrahydrofolate. Tetrahydrofolate + NAD+ <=> Dihydrofolate + NADH + H+ (R00936, EC 1.5.1.3). Catalysed by dihydrofolate reductase: A3Q34_12990. Alternatively: Tetrahydrofolate + NADP+ <=> Dihydrofolate + NADPH + H+ (R00939, EC 1.5.1.3). Catalysed by dihydrofolate reductase: A3Q34_12990.

## Reaction sequence 5
1) beta-D-Glucose 6-phosphate <=> D-Glucono-1,5-lactone 6-phosphate. beta-D-Glucose 6-phosphate + NADP+ <=> D-Glucono-1,5-lactone 6-phosphate + NADPH + H+ (R02736, EC 1.1.1.363, 1.1.1.49). Catalysed by glucose-6-phosphate 1-dehydrogenase: A3Q34_01375. Alternatively: beta-D-Glucose 6-phosphate + NAD+ <=> D-Glucono-1,5-lactone 6-phosphate + NADH + H+ (R10907, EC 1.1.1.363). Catalysed by glucose-6-phosphate 1-dehydrogenase: A3Q34_01375.
2) D-Glucono-1,5-lactone 6-phosphate <=> 6-Phospho-D-gluconate. D-Glucono-1,5-lactone 6-phosphate + H2O <=> 6-Phospho-D-gluconate (R02035, EC 3.1.1.31). Catalysed by 6-phosphogluconolactonase: A3Q34_01370.
3) 6-Phospho-D-gluconate <=> D-Ribulose 5-phosphate. 6-Phospho-D-gluconate + NADP+ <=> D-Ribulose 5-phosphate + CO2 + NADPH + H+ (R01528, EC 1.1.1.44). Catalysed by 6-phosphogluconate dehydrogenase: A3Q34_01345. Alternatively: 6-Phospho-D-gluconate + NAD+ <=> D-Ribulose 5-phosphate + CO2 + NADH + H+ (R10221, EC 1.1.1.343). Catalysed by 6-phosphogluconate dehydrogenase: A3Q34_01345.
4) D-Ribulose 5-phosphate <=> D-Xylulose 5-phosphate (R01529, EC 5.1.3.1). Catalysed by ribulose-phosphate 3-epimerase: A3Q34_12490.
5) From the product of step 3: D-Ribulose 5-phosphate <=> D-Ribose 5-phosphate. D-Ribose 5-phosphate <=> D-Ribulose 5-phosphate (R01056, EC 5.3.1.6). Catalysed by ribose 5-phosphate isomerase A: A3Q34_06285.
6) D-Ribose 5-phosphate + D-Xylulose 5-phosphate <=> Sedoheptulose 7-phosphate + D-Glyceraldehyde 3-phosphate. Sedoheptulose 7-phosphate + D-Glyceraldehyde 3-phosphate <=> D-Ribose 5-phosphate + D-Xylulose 5-phosphate (R01641, EC 2.2.1.1). Catalysed by transketolase: A3Q34_07475.
7) Sedoheptulose 7-phosphate + D-Glyceraldehyde 3-phosphate <=> D-Erythrose 4-phosphate + D-Fructose 6-phosphate (R08575, EC 2.2.1.2). Catalysed by transaldolase: A3Q34_06710, A3Q34_19290.
8) D-Erythrose 4-phosphate + D-Xylulose 5-phosphate <=> D-Fructose 6-phosphate + D-Glyceraldehyde 3-phosphate. D-Fructose 6-phosphate + D-Glyceraldehyde 3-phosphate <=> D-Erythrose 4-phosphate + D-Xylulose 5-phosphate (R01067, EC 2.2.1.1). Catalysed by transketolase: A3Q34_07475.
9) D-Fructose 6-phosphate <=> alpha-D-Glucose 6-phosphate. alpha-D-Glucose 6-phosphate <=> D-Fructose 6-phosphate (R13199, EC 5.3.1.9). Catalysed by glucose-6-phosphate isomerase: pgi (A3Q34_01570), A3Q34_06035, A3Q34_10555, pgi (A3Q34_13460), A3Q34_19295.
10) alpha-D-Glucose 6-phosphate <=> beta-D-Glucose 6-phosphate (R02739, EC 5.1.3.15, 5.3.1.9). Catalysed by glucose-6-phosphate 1-epimerase: A3Q34_06010; glucose-6-phosphate isomerase: pgi, A3Q34_06035, A3Q34_10555, A3Q34_19295.

## Reaction sequence 6
1) Pyruvate <=> (S)-2-Acetolactate. (S)-2-Acetolactate + CO2 <=> 2 Pyruvate (R00226, EC 2.2.1.6). Catalysed by acetolactate synthase I/II/III large subunit: A3Q34_02980, A3Q34_10855, A3Q34_19020; acetolactate synthase I/III small subunit: ilvH (A3Q34_02985); acetolactate synthase II small subunit: A3Q34_10860.
2) (S)-2-Acetolactate <=> 3-Hydroxy-3-methyl-2-oxobutanoic acid (R05071, EC 1.1.1.86). Catalysed by ketol-acid reductoisomerase: A3Q34_10840.
3) 3-Hydroxy-3-methyl-2-oxobutanoic acid => (R)-2,3-Dihydroxy-3-methylbutanoate. (R)-2,3-Dihydroxy-3-methylbutanoate + NADP+ <=> 3-Hydroxy-3-methyl-2-oxobutanoic acid + NADPH + H+ (R04440, EC 1.1.1.86). Catalysed by ketol-acid reductoisomerase: A3Q34_10840.
* Alternative to steps 2-3: (S)-2-Acetolactate => (R)-2,3-Dihydroxy-3-methylbutanoate. (R)-2,3-Dihydroxy-3-methylbutanoate + NADP+ <=> (S)-2-Acetolactate + NADPH + H+ (R04439, EC 1.1.1.86). Catalysed by ketol-acid reductoisomerase: A3Q34_10840.
4) (R)-2,3-Dihydroxy-3-methylbutanoate <=> 3-Methyl-2-oxobutanoic acid. (R)-2,3-Dihydroxy-3-methylbutanoate <=> 3-Methyl-2-oxobutanoic acid + H2O (R04441, EC 4.2.1.9). Catalysed by dihydroxy-acid dehydratase: A3Q34_10870.

The pathway described above: Metabolic pathways - Colwellia sp. PAMC 20917
KEGG pathway coz01100
Class: Pathway map
